Pathway: Purine metabolism - Bacillus mycoides KBAB4
KEGG pathway bwe00230
Organism: Bacillus mycoides KBAB4 (Prokaryotes > Bacteria > Bacilli > Bacillus)
Genes are placed on KEGG's reference pathway by orthology. The organism may not use every step.
Class: Metabolism > Nucleotide metabolism

De novo purine biosynthesis, PRPP + glutamine => IMP (module M00048, complete in this genome):
Step 1: 5-Phospho-alpha-D-ribose 1-diphosphate + L-Glutamine => 5-Phosphoribosylamine. 5-Phosphoribosylamine + Diphosphate + L-Glutamate <=> L-Glutamine + 5-Phospho-alpha-D-ribose 1-diphosphate + H2O (R01072, EC 2.4.2.14). Catalysed by amidophosphoribosyltransferase: BcerKBAB4_0276.
Step 2: 5-Phosphoribosylamine => 5'-Phosphoribosylglycinamide. ATP + 5-Phosphoribosylamine + Glycine <=> ADP + Orthophosphate + 5'-Phosphoribosylglycinamide (R04144, EC 6.3.4.13). Catalysed by phosphoribosylamine---glycine ligase: BcerKBAB4_0280.
Step 3: 5'-Phosphoribosylglycinamide => 5'-Phosphoribosyl-N-formylglycinamide. 10-Formyltetrahydrofolate + 5'-Phosphoribosylglycinamide <=> Tetrahydrofolate + 5'-Phosphoribosyl-N-formylglycinamide (R04325, EC 2.1.2.2). Catalysed by phosphoribosylglycinamide formyltransferase 1: BcerKBAB4_0278.
Step 4: 5'-Phosphoribosyl-N-formylglycinamide => 2-(Formamido)-N1-(5'-phosphoribosyl)acetamidine. ATP + 5'-Phosphoribosyl-N-formylglycinamide + L-Glutamine + H2O <=> ADP + Orthophosphate + 2-(Formamido)-N1-(5'-phosphoribosyl)acetamidine + L-Glutamate (R04463, EC 6.3.5.3). Catalysed by phosphoribosylformylglycinamidine synthase subunit PurS: BcerKBAB4_0273; phosphoribosylformylglycinamidine synthase subunit PurQ / glutaminase: BcerKBAB4_0274; phosphoribosylformylglycinamidine synthase subunit PurL: BcerKBAB4_0275.
Step 5: 2-(Formamido)-N1-(5'-phosphoribosyl)acetamidine => Aminoimidazole ribotide. ATP + 2-(Formamido)-N1-(5'-phosphoribosyl)acetamidine <=> ADP + Orthophosphate + Aminoimidazole ribotide (R04208, EC 6.3.3.1). Catalysed by phosphoribosylformylglycinamidine cyclo-ligase: BcerKBAB4_0277.
Step 6: Aminoimidazole ribotide => 5-Carboxyamino-1-(5-phospho-D-ribosyl)imidazole. ATP + Aminoimidazole ribotide + HCO3- <=> ADP + Orthophosphate + 5-Carboxyamino-1-(5-phospho-D-ribosyl)imidazole (R07404, EC 6.3.4.18). Catalysed by 5-(carboxyamino)imidazole ribonucleotide synthase: BcerKBAB4_0270.
Step 7: 5-Carboxyamino-1-(5-phospho-D-ribosyl)imidazole <=> 1-(5-Phospho-D-ribosyl)-5-amino-4-imidazolecarboxylate (R07405, EC 5.4.99.18). Catalysed by 5-(carboxyamino)imidazole ribonucleotide mutase: BcerKBAB4_0269.
Step 8: 1-(5-Phospho-D-ribosyl)-5-amino-4-imidazolecarboxylate <=> 1-(5'-Phosphoribosyl)-5-amino-4-(N-succinocarboxamide)-imidazole. ATP + 1-(5-Phospho-D-ribosyl)-5-amino-4-imidazolecarboxylate + L-Aspartate <=> ADP + Orthophosphate + 1-(5'-Phosphoribosyl)-5-amino-4-(N-succinocarboxamide)-imidazole (R04591, EC 6.3.2.6). Catalysed by phosphoribosylaminoimidazole-succinocarboxamide synthase: BcerKBAB4_0272.
Step 9: 1-(5'-Phosphoribosyl)-5-amino-4-(N-succinocarboxamide)-imidazole <=> 1-(5'-Phosphoribosyl)-5-amino-4-imidazolecarboxamide. 1-(5'-Phosphoribosyl)-5-amino-4-(N-succinocarboxamide)-imidazole <=> Fumarate + 1-(5'-Phosphoribosyl)-5-amino-4-imidazolecarboxamide (R04559, EC 4.3.2.2). Catalysed by adenylosuccinate lyase: BcerKBAB4_0271.
Step 10: 1-(5'-Phosphoribosyl)-5-amino-4-imidazolecarboxamide => 1-(5'-Phosphoribosyl)-5-formamido-4-imidazolecarboxamide. 10-Formyltetrahydrofolate + 1-(5'-Phosphoribosyl)-5-amino-4-imidazolecarboxamide <=> Tetrahydrofolate + 1-(5'-Phosphoribosyl)-5-formamido-4-imidazolecarboxamide (R04560, EC 2.1.2.3). Catalysed by phosphoribosylaminoimidazolecarboxamide formyltransferase / IMP cyclohydrolase: BcerKBAB4_0279.
Step 11: 1-(5'-Phosphoribosyl)-5-formamido-4-imidazolecarboxamide <=> IMP. IMP + H2O <=> 1-(5'-Phosphoribosyl)-5-formamido-4-imidazolecarboxamide (R01127, EC 3.5.4.10). Catalysed by phosphoribosylaminoimidazolecarboxamide formyltransferase / IMP cyclohydrolase: BcerKBAB4_0279.

Guanine ribonucleotide biosynthesis, IMP => GDP,GTP (module M00050, complete in this genome):
Step 1: IMP => Xanthosine 5'-phosphate. IMP + NAD+ + H2O <=> Xanthosine 5'-phosphate + NADH + H+ (R01130, EC 1.1.1.205). Catalysed by IMP dehydrogenase: BcerKBAB4_0008.
Step 2: Xanthosine 5'-phosphate => GMP. ATP + Xanthosine 5'-phosphate + Ammonia <=> AMP + Diphosphate + GMP (R01230, EC 6.3.5.2). Catalysed by GMP synthase (glutamine-hydrolysing): BcerKBAB4_0247. Alternatively: ATP + Xanthosine 5'-phosphate + L-Glutamine + H2O <=> AMP + Diphosphate + GMP + L-Glutamate (R01231, EC 6.3.5.2). Catalysed by GMP synthase (glutamine-hydrolysing): BcerKBAB4_0247.
Step 3: GMP <=> GDP. ATP + GMP <=> ADP + GDP (R00332, EC 2.7.4.8). Catalysed by guanylate kinase: BcerKBAB4_3694.
Step 4: GDP <=> GTP. ATP + GDP <=> ADP + GTP (R00330, EC 2.7.4.6). Catalysed by nucleoside-diphosphate kinase: BcerKBAB4_1439.

Adenine ribonucleotide biosynthesis, IMP => ADP,ATP (module M00049, complete in this genome):
Step 1: IMP => N6-(1,2-Dicarboxyethyl)-AMP. GTP + IMP + L-Aspartate <=> GDP + Orthophosphate + N6-(1,2-Dicarboxyethyl)-AMP (R01135, EC 6.3.4.4). Catalysed by adenylosuccinate synthase: BcerKBAB4_5260.
Step 2: N6-(1,2-Dicarboxyethyl)-AMP => AMP. N6-(1,2-Dicarboxyethyl)-AMP <=> Fumarate + AMP (R01083, EC 4.3.2.2). Catalysed by adenylosuccinate lyase: BcerKBAB4_0271.
Step 3: AMP <=> ADP. ATP + AMP <=> 2 ADP (R00127, EC 2.7.4.3). Catalysed by adenylate kinase: BcerKBAB4_0126.
Step 4: ADP <=> ATP. ATP + NDP <=> ADP + Nucleoside triphosphate (R00331, EC 2.7.4.6). Catalysed by nucleoside-diphosphate kinase: BcerKBAB4_1439.

Deoxyribonucleotide biosynthesis, ADP/GDP/CDP/UDP => dATP/dGTP/dCTP/dUTP (module M00053, complete in this genome):
Step 1: ADP => dADP. dADP + Thioredoxin disulfide + H2O <=> Thioredoxin + ADP (R02017, EC 1.17.4.1). Catalysed by ribonucleoside-diphosphate reductase alpha chain: BcerKBAB4_1269, BcerKBAB4_1268; ribonucleoside-diphosphate reductase beta chain: BcerKBAB4_1270.
Step 2: dADP <=> dATP. ATP + dADP <=> ADP + dATP (R01137, EC 2.7.4.6). Catalysed by nucleoside-diphosphate kinase: BcerKBAB4_1439.
Step 3: New starting compound: GDP => dGDP. dGDP + Thioredoxin disulfide + H2O <=> GDP + Thioredoxin (R02019, EC 1.17.4.1). Catalysed by ribonucleoside-diphosphate reductase alpha chain: BcerKBAB4_1269, BcerKBAB4_1268; ribonucleoside-diphosphate reductase beta chain: BcerKBAB4_1270.
Step 4: dGDP <=> dGTP. ATP + dGDP <=> ADP + dGTP (R01857, EC 2.7.4.6). Catalysed by nucleoside-diphosphate kinase: BcerKBAB4_1439.
Step 5: New starting compound: CDP => dCDP. dCDP + Thioredoxin disulfide + H2O <=> Thioredoxin + CDP (R02024, EC 1.17.4.1). Catalysed by ribonucleoside-diphosphate reductase alpha chain: BcerKBAB4_1269, BcerKBAB4_1268; ribonucleoside-diphosphate reductase beta chain: BcerKBAB4_1270.
Step 6: dCDP => dCTP. ATP + dCDP <=> ADP + dCTP (R02326, EC 2.7.4.6). Catalysed by nucleoside-diphosphate kinase: BcerKBAB4_1439.
Step 7: New starting compound: UDP => dUDP. dUDP + Thioredoxin disulfide + H2O <=> Thioredoxin + UDP (R02018, EC 1.17.4.1). Catalysed by ribonucleoside-diphosphate reductase alpha chain: BcerKBAB4_1269, BcerKBAB4_1268; ribonucleoside-diphosphate reductase beta chain: BcerKBAB4_1270.
Step 8: dUDP => dUTP. ATP + dUDP <=> ADP + dUTP (R02331, EC 2.7.4.6). Catalysed by nucleoside-diphosphate kinase: BcerKBAB4_1439.

Adenine ribonucleotide degradation, AMP => Urate (module M00958, partly present):
Step 1: AMP => IMP. Reaction R00181. No gene is listed for this step.
Step 2: IMP => Inosine. IMP + H2O <=> Inosine + Orthophosphate (R01126, EC 3.1.3.5). Catalysed by 5'-nucleotidase: BcerKBAB4_3931, BcerKBAB4_4800; 5'-nucleotidase / UDP-sugar diphosphatase: BcerKBAB4_2900.
Step 3: From the substrate of step 1: AMP => Adenosine. AMP + H2O <=> Adenosine + Orthophosphate (R00183, EC 3.1.3.5). Catalysed by 5'-nucleotidase: BcerKBAB4_3931, BcerKBAB4_4800; 5'-nucleotidase / UDP-sugar diphosphatase: BcerKBAB4_2900.
Step 4: Adenosine => Inosine. Adenosine + H2O <=> Inosine + Ammonia (R01560, EC 3.5.4.4). Catalysed by purine-nucleoside/S-methyl-5'-thioadenosine phosphorylase / adenosine deaminase: BcerKBAB4_3728.
Step 5: Inosine <=> Hypoxanthine. Inosine + Orthophosphate <=> Hypoxanthine + alpha-D-Ribose 1-phosphate (R01863, EC 2.4.2.1). Catalysed by purine-nucleoside phosphorylase: BcerKBAB4_3917; purine-nucleoside phosphorylase: BcerKBAB4_1386; purine-nucleoside/S-methyl-5'-thioadenosine phosphorylase / adenosine deaminase: BcerKBAB4_3728.
Step 6: Hypoxanthine => Xanthine. Reaction R01768 or R01769. No gene is listed for this step.
Step 7: Xanthine => Urate. Reaction R02103 or R02107. No gene is listed for this step.

Guanine ribonucleotide degradation, GMP => Urate (module M00959, partly present):
Step 1: GMP => Guanosine. GMP + H2O <=> Guanosine + Orthophosphate (R01227, EC 3.1.3.5). Catalysed by 5'-nucleotidase: BcerKBAB4_3931, BcerKBAB4_4800; 5'-nucleotidase / UDP-sugar diphosphatase: BcerKBAB4_2900.
Step 2: Guanosine <=> Guanine. Guanosine + Orthophosphate <=> Guanine + alpha-D-Ribose 1-phosphate (R02147, EC 2.4.2.1). Catalysed by purine-nucleoside phosphorylase: BcerKBAB4_3917; purine-nucleoside phosphorylase: BcerKBAB4_1386; purine-nucleoside/S-methyl-5'-thioadenosine phosphorylase / adenosine deaminase: BcerKBAB4_3728.
Step 3: Guanine => Xanthine. Reaction R01676. No gene is listed for this step.
Step 4: Xanthine => Urate. Reaction R02103 or R02107. No gene is listed for this step.

Further reactions:
- D-Ribose 5-phosphate => 5-Phospho-alpha-D-ribose 1-diphosphate. ATP + D-Ribose 5-phosphate <=> AMP + 5-Phospho-alpha-D-ribose 1-diphosphate (R01049, EC 2.7.6.1). Catalysed by ribose-phosphate pyrophosphokinase: BcerKBAB4_0045.
- 1-(5'-Phosphoribosyl)-5-amino-4-imidazolecarboxamide <=> 5-Amino-4-imidazolecarboxyamide. 1-(5'-Phosphoribosyl)-5-amino-4-imidazolecarboxamide + Diphosphate <=> 5-Amino-4-imidazolecarboxyamide + 5-Phospho-alpha-D-ribose 1-diphosphate (R04378, EC 2.4.2.7). Catalysed by adenine phosphoribosyltransferase: BcerKBAB4_4255.
- Adenine => Hypoxanthine. Adenine + H2O <=> Hypoxanthine + Ammonia (R01244, EC 3.5.4.2). Catalysed by adenine deaminase: BcerKBAB4_2823.
- Hypoxanthine => IMP. IMP + Diphosphate <=> Hypoxanthine + 5-Phospho-alpha-D-ribose 1-diphosphate (R01132, EC 2.4.2.8). Catalysed by hypoxanthine phosphoribosyltransferase: BcerKBAB4_0059, BcerKBAB4_4651.
- Adenine <=> Deoxyadenosine. Deoxyadenosine + Orthophosphate <=> Adenine + 2-Deoxy-D-ribose 1-phosphate (R02557, EC 2.4.2.1). Catalysed by purine-nucleoside phosphorylase: BcerKBAB4_3917; purine-nucleoside phosphorylase: BcerKBAB4_1386.
- Deoxyadenosine => dAMP. ATP + Deoxyadenosine <=> ADP + dAMP (R02089, EC 2.7.1.76). Catalysed by deoxyadenosine/deoxycytidine kinase: BcerKBAB4_0014, BcerKBAB4_5299.
- dAMP <=> dADP. ATP + dAMP <=> ADP + dADP (R01547, EC 2.7.4.3). Catalysed by adenylate kinase: BcerKBAB4_0126.
- dAMP <=> Deoxyadenosine. dAMP + H2O <=> Deoxyadenosine + Orthophosphate (R02088, EC 3.1.3.5). Catalysed by 5'-nucleotidase: BcerKBAB4_3931, BcerKBAB4_4800; 5'-nucleotidase / UDP-sugar diphosphatase: BcerKBAB4_2900.
- Deoxyinosine <=> Hypoxanthine. Deoxyinosine + Orthophosphate <=> Hypoxanthine + 2-Deoxy-D-ribose 1-phosphate (R02748, EC 2.4.2.1). Catalysed by purine-nucleoside phosphorylase: BcerKBAB4_3917; purine-nucleoside phosphorylase: BcerKBAB4_1386.
- AMP <=> Adenine. AMP + Diphosphate <=> Adenine + 5-Phospho-alpha-D-ribose 1-diphosphate (R00190, EC 2.4.2.7). Catalysed by adenine phosphoribosyltransferase: BcerKBAB4_4255.
- Inosine => Hypoxanthine. Inosine + H2O <=> Hypoxanthine + D-Ribose (R01770, EC 3.2.2.1). Catalysed by purine nucleosidase: BcerKBAB4_2695, BcerKBAB4_3254, BcerKBAB4_1745, BcerKBAB4_4926.
- Adenosine => Adenine. Adenosine + H2O <=> Adenine + D-Ribose (R01245, EC 3.2.2.1). Catalysed by purine nucleosidase: BcerKBAB4_2695, BcerKBAB4_3254, BcerKBAB4_1745, BcerKBAB4_4926.
- Adenosine <=> Adenine. Adenosine + Orthophosphate <=> Adenine + alpha-D-Ribose 1-phosphate (R01561, EC 2.4.2.1). Catalysed by purine-nucleoside phosphorylase: BcerKBAB4_3917; purine-nucleoside phosphorylase: BcerKBAB4_1386; purine-nucleoside/S-methyl-5'-thioadenosine phosphorylase / adenosine deaminase: BcerKBAB4_3728.
- Xanthine => Xanthosine 5'-phosphate. Xanthosine 5'-phosphate + Diphosphate <=> Xanthine + 5-Phospho-alpha-D-ribose 1-diphosphate (R02142, EC 2.4.2.22, 2.4.2.8). Catalysed by hypoxanthine phosphoribosyltransferase: BcerKBAB4_0059, BcerKBAB4_4651; xanthine phosphoribosyltransferase: BcerKBAB4_1490.
- Xanthosine 5'-phosphate => Xanthosine. Xanthosine 5'-phosphate + H2O <=> Xanthosine + Orthophosphate (R02719, EC 3.1.3.5). Catalysed by 5'-nucleotidase: BcerKBAB4_3931, BcerKBAB4_4800; 5'-nucleotidase / UDP-sugar diphosphatase: BcerKBAB4_2900.
- Xanthosine => Xanthine. Xanthosine + H2O <=> Xanthine + D-Ribose (R02143, EC 3.2.2.1). Catalysed by purine nucleosidase: BcerKBAB4_2695, BcerKBAB4_3254, BcerKBAB4_1745, BcerKBAB4_4926.
- Xanthosine <=> Xanthine. Xanthosine + Orthophosphate <=> Xanthine + alpha-D-Ribose 1-phosphate (R02297, EC 2.4.2.1). Catalysed by purine-nucleoside phosphorylase: BcerKBAB4_3917; purine-nucleoside phosphorylase: BcerKBAB4_1386.
- ATP => dATP. ATP + Formate <=> dATP + CO2 + H2O (R11634, EC 1.1.98.6). Catalysed by ribonucleoside-triphosphate reductase (formate): BcerKBAB4_3290.
- GMP => IMP. IMP + Ammonia + NADP+ <=> GMP + NADPH + H+ (R01134, EC 1.7.1.7). Catalysed by GMP reductase: BcerKBAB4_5249.
- Guanosine => Guanine. Guanosine + H2O <=> Guanine + D-Ribose (R01677, EC 3.2.2.1). Catalysed by purine nucleosidase: BcerKBAB4_2695, BcerKBAB4_3254, BcerKBAB4_1745, BcerKBAB4_4926.
- Guanine => GMP. GMP + Diphosphate <=> Guanine + 5-Phospho-alpha-D-ribose 1-diphosphate (R01229, EC 2.4.2.22, 2.4.2.8). Catalysed by hypoxanthine phosphoribosyltransferase: BcerKBAB4_0059, BcerKBAB4_4651; xanthine phosphoribosyltransferase: BcerKBAB4_1490.
- dGTP => dGMP. dGTP + H2O <=> dGMP + Diphosphate (R01855, EC 3.6.1.-). Catalysed by XTP/dITP diphosphohydrolase: BcerKBAB4_4324.
- dGMP <=> Deoxyguanosine. dGMP + H2O <=> Deoxyguanosine + Orthophosphate (R01968, EC 3.1.3.5). Catalysed by 5'-nucleotidase: BcerKBAB4_3931, BcerKBAB4_4800; 5'-nucleotidase / UDP-sugar diphosphatase: BcerKBAB4_2900.
- Deoxyguanosine <=> dGMP. ATP + Deoxyguanosine <=> ADP + dGMP (R01967, EC 2.7.1.113). Catalysed by deoxyguanosine kinase: BcerKBAB4_0015.
- dGMP <=> dGDP. ATP + dGMP <=> ADP + dGDP (R02090, EC 2.7.4.8). Catalysed by guanylate kinase: BcerKBAB4_3694.
- N6-Succino-2-amino-2'-deoxyadenylate => dZMP. N6-Succino-2-amino-2'-deoxyadenylate <=> dZMP + Fumarate (R12851, EC 4.3.2.2). Catalysed by adenylosuccinate lyase: BcerKBAB4_0271.
- dZMP => dZDP. dZMP + ATP <=> dZDP + ADP (R12852, EC 2.7.4.8). Catalysed by guanylate kinase: BcerKBAB4_3694.
- dZDP => dZTP. dZDP + ATP <=> dZTP + ADP (R12853, EC 2.7.4.6). Catalysed by nucleoside-diphosphate kinase: BcerKBAB4_1439.
- Deoxyguanosine <=> Guanine. Deoxyguanosine + Orthophosphate <=> Guanine + 2-Deoxy-D-ribose 1-phosphate (R01969, EC 2.4.2.1). Catalysed by purine-nucleoside phosphorylase: BcerKBAB4_3917; purine-nucleoside phosphorylase: BcerKBAB4_1386.
- GTP => Guanosine 3'-diphosphate 5'-triphosphate. ATP + GTP <=> AMP + Guanosine 3'-diphosphate 5'-triphosphate (R00429, EC 2.7.6.5). Catalysed by GTP diphosphokinase / guanosine-3',5'-bis(diphosphate) 3'-diphosphatase: BcerKBAB4_4254, BcerKBAB4_2260; GTP pyrophosphokinase: BcerKBAB4_1108, BcerKBAB4_4192.
- Guanosine 3'-diphosphate 5'-triphosphate <=> Guanosine 3',5'-bis(diphosphate). Guanosine 3'-diphosphate 5'-triphosphate + H2O <=> Guanosine 3',5'-bis(diphosphate) + Orthophosphate (R03409, EC 3.6.1.11, 3.6.1.40). Catalysed by exopolyphosphatase / guanosine-5'-triphosphate,3'-diphosphate pyrophosphatase: BcerKBAB4_3823.
- Guanosine 3',5'-bis(diphosphate) <=> GDP. Guanosine 3',5'-bis(diphosphate) + H2O <=> GDP + Diphosphate (R00336, EC 3.1.7.2). Catalysed by GTP diphosphokinase / guanosine-3',5'-bis(diphosphate) 3'-diphosphatase: BcerKBAB4_4254, BcerKBAB4_2260.
- GTP => dGTP. GTP + Formate <=> dGTP + CO2 + H2O (R11633, EC 1.1.98.6). Catalysed by ribonucleoside-triphosphate reductase (formate): BcerKBAB4_3290.
- ITP => IDP. ITP + H2O <=> IDP + Orthophosphate (R00719, EC 3.6.1.73). Catalysed by inosine/xanthosine triphosphatase: BcerKBAB4_4526.
- IDP <=> ITP. ATP + IDP <=> ADP + ITP (R00722, EC 2.7.4.6). Catalysed by nucleoside-diphosphate kinase: BcerKBAB4_1439.
- ITP => IMP. ITP + H2O <=> IMP + Diphosphate (R00720, EC 3.6.1.66). Catalysed by XTP/dITP diphosphohydrolase: BcerKBAB4_4324.
- ADP-ribose => D-Ribose 5-phosphate. ADP-ribose + H2O <=> AMP + D-Ribose 5-phosphate (R01054, EC 3.6.1.13, 3.6.1.-). Catalysed by ADP-ribose diphosphatase: BcerKBAB4_3925.
- alpha-D-Ribose 1-phosphate <=> D-Ribose 5-phosphate (R01057, EC 5.4.2.2, 5.4.2.7). Catalysed by phosphoglucomutase: BcerKBAB4_4741; phosphopentomutase: BcerKBAB4_3918.
- XTP => Xanthosine 5'-phosphate. XTP + H2O <=> Xanthosine 5'-phosphate + Diphosphate (R02720, EC 3.6.1.66). Catalysed by XTP/dITP diphosphohydrolase: BcerKBAB4_4324.
- dIDP <=> dITP. ATP + dIDP <=> ADP + dITP (R03530, EC 2.7.4.6). Catalysed by nucleoside-diphosphate kinase: BcerKBAB4_1439.
- dITP => 2'-Deoxyinosine 5'-phosphate. dITP + H2O <=> 2'-Deoxyinosine 5'-phosphate + Diphosphate (R03531, EC 3.6.1.66). Catalysed by XTP/dITP diphosphohydrolase: BcerKBAB4_4324.
- 2',3'-Cyclic AMP => 3'-AMP. 2',3'-Cyclic AMP + H2O <=> 3'-AMP (R03537, EC 3.1.4.16). Catalysed by 2',3'-cyclic-nucleotide 2'-phosphodiesterase / 3'-nucleotidase: BcerKBAB4_2414, BcerKBAB4_3374, BcerKBAB4_3954; 2',3'-cyclic-nucleotide 2'-phosphodiesterase: BcerKBAB4_3548.
- 3'-AMP => Adenosine. 3'-AMP + H2O <=> Adenosine + Orthophosphate (R01562, EC 3.1.3.6). Catalysed by 2',3'-cyclic-nucleotide 2'-phosphodiesterase / 3'-nucleotidase: BcerKBAB4_2414, BcerKBAB4_3374, BcerKBAB4_3954.
- 2',3'-Cyclic GMP => Guanosine 3'-phosphate. 2',3'-Cyclic GMP + H2O <=> Guanosine 3'-phosphate (R05135, EC 3.1.4.16). Catalysed by 2',3'-cyclic-nucleotide 2'-phosphodiesterase / 3'-nucleotidase: BcerKBAB4_2414, BcerKBAB4_3374, BcerKBAB4_3954; 2',3'-cyclic-nucleotide 2'-phosphodiesterase: BcerKBAB4_3548.
- Guanosine 3'-phosphate => Guanosine. Guanosine 3'-phosphate + H2O <=> Guanosine + Orthophosphate (R02148, EC 3.1.3.6). Catalysed by 2',3'-cyclic-nucleotide 2'-phosphodiesterase / 3'-nucleotidase: BcerKBAB4_2414, BcerKBAB4_3374, BcerKBAB4_3954.
- Sulfate => Adenylyl sulfate. ATP + Sulfate <=> Diphosphate + Adenylyl sulfate (R00529, EC 2.7.7.4). Catalysed by sulfate adenylyltransferase: BcerKBAB4_1345.
- Adenylyl sulfate => 3'-Phosphoadenylyl sulfate. ATP + Adenylyl sulfate <=> ADP + 3'-Phosphoadenylyl sulfate (R00509, EC 2.7.1.25). Catalysed by adenylylsulfate kinase: BcerKBAB4_1346.

Modules complete in this genome:
- De novo purine biosynthesis, PRPP + glutamine => IMP (M00048)
- Adenine ribonucleotide biosynthesis, IMP => ADP,ATP (M00049)
- Guanine ribonucleotide biosynthesis, IMP => GDP,GTP (M00050)
- Deoxyribonucleotide biosynthesis, ADP/GDP/CDP/UDP => dATP/dGTP/dCTP/dUTP (M00053)
- PRPP biosynthesis, ribose-5P => PRPP (M00005)
